One subsystem of AGORA 1.03 Bacillus fordii DSM 16014, a genome-scale metabolic model of Bacillus fordii DSM 16014: 6 reactions and 23 genes.

1. Propanoate:CoA ligase (AMP-forming) irreversible
   ATP + H+ + propionate -> Propinol adenylate + Diphosphate  (cytosol)
   Genes: g.29556.CDS.1369 or g.29556.CDS.2760

2. Propinol Adenylate:Coa Ligase (AMP-Forming) Ec:6.2.1.17 Ec:6.2.1.1
   Propinol adenylate + CoA <-> AMP + H+ + Propanoyl-CoA  (cytosol)
   Genes: g.29556.CDS.1369 or g.29556.CDS.2760

3. D-Glyceraldehyde:NAD+ Oxidoreductase Ec:1.2.1.3
   D-Glyceraldehyde + H2O + NAD+ <-> D-glycerate + 2 H+ + NADH  (cytosol)
   Genes: g.29556.CDS.2417 or g.29556.CDS.2970 or g.29556.CDS.2445 or g.29556.CDS.1253 or g.29556.CDS.2036 or g.29556.CDS.2083 or g.29556.CDS.3322 or g.29556.CDS.4638 or g.29556.CDS.1551 or g.29556.CDS.1317 or g.29556.CDS.1155 or g.29556.CDS.2952 or g.29556.CDS.2841 or g.29556.CDS.1096 or g.29556.CDS.2209 or g.29556.CDS.140 or g.29556.CDS.3257

4. ATP:(R)-Glycerate 3-Phosphotransferase Ec:2.7.1.31
   ATP + D-glycerate -> 3-Phospho-D-glycerate + ADP + H+  (cytosol)
   Genes: (g.29556.CDS.3450 or g.29556.CDS.1801) or g.29556.CDS.3409

5. Isocitrate:NADP+ Oxidoreductase (Decarboxylating) Ec:1.1.1.42
   Isocitrate + NADP+ <-> oxalatosuccinate(3-) + H+ + NADPH  (cytosol)
   Genes: g.29556.CDS.663

6. Oxalosuccinate:NADP+ Oxidoreductase (Decarboxylating) Ec:1.1.1.42
   oxalatosuccinate(3-) + H+ -> 2-Oxoglutarate + CO2  (cytosol)
   Genes: g.29556.CDS.663

Genes: g.29556.CDS.663, g.29556.CDS.1369, g.29556.CDS.2760, g.29556.CDS.3450, g.29556.CDS.1801, g.29556.CDS.3409, g.29556.CDS.2417, g.29556.CDS.2970, g.29556.CDS.2445, g.29556.CDS.1253, g.29556.CDS.2036, g.29556.CDS.2083, g.29556.CDS.3322, g.29556.CDS.4638, g.29556.CDS.1551, g.29556.CDS.1317, g.29556.CDS.1155, g.29556.CDS.2952, g.29556.CDS.2841, g.29556.CDS.1096, g.29556.CDS.2209, g.29556.CDS.140, g.29556.CDS.3257

Subsystem: Unassigned